One subsystem of Elusimicrobium_minutum_Pei191_SEED_model (yw595/SEED), a genome-scale metabolic model of Elusimicrobium minutum Pei191: 9 reactions and 7 genes.

1. 5-Amino-2-oxopentanoate:2-oxoglutarate aminotransferase, EC 2.6.1.9
   2-Oxoglutarate + L-histidinol-phosphate <-> L-Glutamate + imidazole acetol-phosphate  (cytosol)
   Genes: peg.743

2. L-Histidinol-phosphate phosphohydrolase, EC 3.1.3.15
   H2O + L-histidinol-phosphate -> Phosphate + H+ + L-Histidinol  (cytosol)
   Genes: peg.747

3. L-Histidinol:NAD+ oxidoreductase, EC 1.1.1.23
   NAD + L-Histidinol <-> NADH + H+ + L-Histidinal  (cytosol)
   Genes: peg.746

4. L-Histidinal:NAD+ oxidoreductase, EC 1.1.1.23
   H2O + NAD + L-Histidinal <-> NADH + 2 H+ + L-Histidine  (cytosol)
   Genes: peg.746

5. 1-(5-Phospho-D-ribosyl)-ATP:pyrophosphate phosphoribosyl-transferase, EC 2.4.2.17
   ATP + PRPP -> PPi + Phosphoribosyl-ATP  (cytosol)
   Genes: peg.745

6. Phosphoribosyl-ATP pyrophosphohydrolase, EC 3.6.1.31
   H2O + Phosphoribosyl-ATP -> PPi + Phosphoribosyl-AMP  (cytosol)
   Genes: peg.749

7. 1-(5-phospho-D-ribosyl)-AMP 1,6-hydrolase, EC 3.5.4.19
   H2O + Phosphoribosyl-AMP <-> phosphoribosylformiminoaicar-phosphate  (cytosol)
   Genes: peg.749

8. Imidazole-glycerol-3-phosphate synthase, EC 2.4.2.-, 4.1.3.-, 4.3.2.10
   L-Glutamine + phosphoribulosylformimino-AICAR-phosphate -> L-Glutamate + H+ + D-erythro-imidazol-glycerol-phosphate + AICAR  (cytosol)
   Genes: peg.1555 and peg.1556

9. D-erythro-1-(Imidazol-4-yl)glycerol 3-phosphate hydro-lyase, EC 4.2.1.19
   D-erythro-imidazol-glycerol-phosphate -> H2O + imidazole acetol-phosphate  (cytosol)
   Genes: peg.747

Subsystem: Histidine Biosynthesis